One subsystem of LPL_RA10 (Devlin-Moyer/macaw), a genome-scale metabolic model of Lactiplantibacillus plantarum WCFS1: 4 reactions and 3 genes.

- ATP + 2'-deoxyadenosine -> ADP + dAMP + H+ in the system. 2'-deoxyadenosine kinase;2'-deoxyadenosine kinase (ATP) (EC 2.7.1.74, 2.7.1.76, 2.7.1.145), encoded by lp_1011.
- ATP + dGMP -> ADP + dGDP in the system. dGMP kinase;deoxyguanylate kinase (EC 2.7.4.13, 2.7.4.12), encoded by lp_1612.
- ATP + dGDP -> ADP + dGTP in the system. dGDP kinase (EC 2.7.4.6), encoded by lp_0242.
- ATP + dADP -> ADP + dATP in the system. dADP kinase (EC 2.7.4.6), encoded by lp_0242.

Genes: lp_1011, lp_0242, lp_1612

Subsystem: purine deoxyribonucleosides salvage